Heme synthesis in Acinetobacter baumannii AB405E4
Subsystem of AGORA2 Acinetobacter baumannii AB405E4, a genome-scale metabolic model of Acinetobacter baumannii AB405E4, version 2.01. It holds 9 reactions and 8 genes.

1. Ferrochelatase, Cytosol (FCLTc)
   Fe2+ + Protoporphyrin → 2 proton + Protoheme  (cytosol)
   Genes: B822_RS0105335

2. Heme O synthase (HEMEOS), EC 2.5.1.-
   Farnesyl diphosphate + Water + Protoheme → Heme O + Diphosphate  (cytosol)
   Genes: B822_RS0101455

3. glutamate-1-semialdehyde aminotransferase (G1SAT), EC 5.4.3.8
   L-Glutamate 1-semialdehyde ⇌ 5-Amino-4-oxopentanoate  (cytosol)
   Genes: B822_RS0100875

4. Porphobilinogen Synthase (PPBNGS), EC 4.2.1.24
   2 5-Amino-4-oxopentanoate → 2 Water + proton + Porphobilinogen  (cytosol)
   Genes: B822_RS0108465

5. Hydroxymethylbilane Synthase (HMBS), EC 2.5.1.61, 4.3.1.8
   Water + 4 Porphobilinogen → Hydroxymethylbilane + 4 Ammonium  (cytosol)
   Genes: B822_RS0116465

6. Uroporphyrinogen-Iii Synthase (UPP3S), EC 4.2.1.75
   Hydroxymethylbilane → Water + Uroporphyrinogen III  (cytosol)
   Genes: B822_RS0116470

7. Uroporphyrinogen Decarboxylase (Uroporphyrinogen Iii) (UPPDC1), EC 4.1.1.37
   4 proton + Uroporphyrinogen III → 4 Carbon dioxide + Coproporphyrinogen III  (cytosol)
   Genes: B822_RS0107720

8. Coproporphyrinogen Oxidase (O2 Required) (CPPPGO), EC 1.3.3.3
   Coproporphyrinogen III + 2 proton + O2 → 2 Carbon dioxide + 2 Water + Protoporphyrinogen IX  (cytosol)
   Genes: B822_RS0104935

9. uroporphyrinogen decarboxylase (uroporphyrinogen I) (UPPDC2b), EC 4.1.1.37
   UroporphyrinogenI + 4 proton → 4 Carbon dioxide + Coproporphyrinogen I  (cytosol)
   Genes: B822_RS0107720